. (ModelSEED/MicrobiomeNotebooks): Exchange and demand reactions
Organism: an organism or community that the file does not name
108 reactions.

Boundary reactions, extracellular, both ways: Phosphonate; Glycerol-3-phosphate; O2; Dulcose; L-Cysteate; GLUM; Melibiose; Pyruvate; fe3; Co2+; CO2; Putrescine; Sulfoacetate; Sulfate; Mg; (R)-1,2-Propanediol; Cbl; Cu2+; Salicin; Methanol; H2S2O3; Citrate; D-Mannitol; Gly-Phe; L-methionine R-oxide; ethanesulfonate; Tetrathionate; MOPS; H+; BIOT; Zn2+; L-alanylglycine; NH3; Galactose; met-L-ala-L; Xylose; L-Leucine; Gly-Tyr; D-Fructose; Ala-Leu; BDOH; L-Methionine; Enterobactin; Fe2+; Sulfite; methanesulfonate; TRHL; gly-asp-L; H2O; Isethionate; Maltose; Nicotinamide ribonucleotide; N-Acetyl-D-glucosamine; L-Valine; L-Fucose; Spermidine; Fe-enterochlin; Hg2+; D-Mannose; D-Glucose; ala-L-asp-L; Vitamin B12; Cys-Gly; Ala-Gln; gly-asn-L; Na+; Cd2+; Acetaldehyde; gly-glu-L; Formate; Gly-Cys; L-Isoleucine; H2; Ala-His; n-Butanol; butanesulfonate; Glycolate; D-Lactate; Phosphate; Gly-Leu; L-Methionine S-oxide; Ursin; Sucrose; Gly-Met; HYXN; gly-pro-L; Taurine; ala-L-Thr-L; Uracil; K+; Riboflavin; Gly-Gln; ala-L-glu-L; PPi; Pb; Ethanol; D-Methionine; Acetate; Ala-Ala; hexanesulfonate; Ni2+; Calomide; H2S; LACT; chromate.
Boundary reactions, cytosol, leaves the system: 5'-Deoxyadenosine; Biomass; glycogen(n-1).